One subsystem of AGORA2 Escherichia coli UTI89 UPEC, a genome-scale metabolic model of Escherichia coli UTI89 UPEC, version 2.01: 3 reactions and 2 genes.

1. 6, 7-Dihydropteridine Reductase, EC 1.5.1.34
   6,7-dihydrobiopterin + proton + Nicotinamide adenine dinucleotide - reduced -> Nicotinamide adenine dinucleotide + 5,6,7,8-tetrahydrobiopterin  (cytosol)
   Genes: 364106.8.peg.681

2. GTP Cyclohydrolase I, EC 3.5.4.16
   GTP + Water -> 7,8-dihydroneopterin 3-triphosphate(4-) + Formate + proton  (cytosol)
   Genes: 364106.8.2459_1.peg

3. NADPH:6, 7-Dihydropteridine Oxidoreductase Ec:1.5.1.34
   6,7-dihydrobiopterin + proton + Nicotinamide adenine dinucleotide phosphate - reduced -> Nicotinamide adenine dinucleotide phosphate + 5,6,7,8-tetrahydrobiopterin  (cytosol)
   Genes: 364106.8.peg.681

Genes: 364106.8.peg.681, 364106.8.2459_1.peg

Subsystem: Tetrahydrobiopterin metabolism